Cardiolipin Biosynthesis CL(13:0/a-13:0/i-21:0/24:0) (PW198122)

Organism: Homo sapiens
Category: Metabolic

Summary:
Cardiolipin (CL) is an important component of the inner mitochondrial membrane where it constitutes about 20% of the total lipid composition. It is essential for the optimal function of numerous enzymes that are involved in mitochondrial energy metabolism (Wikipedia). Cardiolipin biosynthesis occurs mainly in the mitochondria, but there also exists an alternative synthesis route for CDP-diacylglycerol that takes place in the endoplasmic reticulum. This second route may supplement this pathway. All membrane-localized enzymes are coloured dark green in the image. First, dihydroxyacetone phosphate (or glycerone phosphate) from glycolysis is used by the cytosolic enzyme glycerol-3-phosphate dehydrogenase [NAD(+)] to synthesize sn-glycerol 3-phosphate. Second, the mitochondrial outer membrane enzyme glycerol-3-phosphate acyltransferase esterifies an acyl-group to the sn-1 position of sn-glycerol 3-phosphate to form 1-acyl-sn-glycerol 3-phosphate (lysophosphatidic acid or LPA). Third, the enzyme 1-acyl-sn-glycerol-3-phosphate acyltransferase converts LPA into phosphatidic acid (PA or 1,2-diacyl-sn-glycerol 3-phosphate) by esterifying an acyl-group to the sn-2 position of the glycerol backbone. PA is then transferred to the inner mitochondrial membrane to continue cardiolipin synthesis. Fourth, magnesium-dependent phosphatidate cytidylyltransferase catalyzes the conversion of PA into CDP-diacylglycerol. Fifth, CDP-diacylglycerol--glycerol-3-phosphate 3-phosphatidyltransferase synthesizes phosphatidylglycerophosphate (PGP). Sixth, phosphatidylglycerophosphatase and protein-tyrosine phosphatase dephosphorylates PGP to form phosphatidylglycerol (PG). Last, cardiolipin synthase catalyzes the synthesis of cardiolipin by transferring a phosphatidyl group from a second CDP-diacylglycerol to PG. It requires a divalent metal cation cofactor.

References:
PMID 16678169, PMID 21173190, PMID 22409430, PMID 18238778, PMID 16460752